# Cardiolipin Biosynthesis CL(15:0/15:0/15:0/25:1(11Z)) (SMP0010523, PW011381)

Organism: Saccharomyces cerevisiae
Category: Metabolic

## Summary
The biosynthesis of cardiolipin (CL) begins in the endoplasmic reticulum. Glycerone phosphate interacts with an NADPH resulting in the release of NADP and glycerol 3-phosphate. Glycerol 3-phosphate reacts with glycerol-3-phosphate O-acyltransferase resulting in the release of 1-acyl-sn-glycerol 3-phosphate (lysophosphatidic acid or LysoPA). The resulting compound reacts with an acyl-CoA via lysophosphatidate acyltransferase, resulting in the release of a phosphatidic acid (PA or 1,2-diacyl-sn-glycerol 3-phosphate). Phosphatidic acid is transported to the mitochondrial outer membrane. Once in, it gets transported into the mitochondrial inner membrane. The phosphatidic acid reacts with cytidine triphosphate through a phosphatidate cytidyltransferase resulting in the release of a CDP-diacylglycerol (CDP-DG). The resulting compound reacts with a glycerol 3-phosphate through a CDP-diacylglycerol-glycerol-3-phosphate 3-phosphatidyltransferase resulting in the release of cytidine monophosphate and phosphatidylglycerophosphate (PGP). PGP reacts with phosphatidylglycerophosphatase GEP4 resulting in the release of phosphatidylglycerol (PG). PG reacts with a CDP-DG through a cardiolipin synthase resulting in the release of CL and cytidine monophosphate. Cardiolipin remodelling begins with the removal of an acyl chain to form 1-monolysocardiolipin (1-MLCL) via the lipase Cld1p. This is followed by the enzyme Taz1p transferring an acyl chain from a phospholipid (e.g. phosphatidylcholine) to reform cardiolipin.

## Steps
1. Hydrogen Ion + Glycerone phosphate + NADPH => NADP + Glycerol 3-phosphate
2. (2E)-Hexadecenoyl-CoA + Glycerol 3-phosphate => Coenzyme A + 1-palmitoylglycerol 3-phosphate; catalyst: Glycerol-3-phosphate O-acyltransferase (GPT2, SCT1)
3. Palmityl-CoA + 1-palmitoylglycerol 3-phosphate => Coenzyme A + PA(15:0/15:0); catalyst: oleoyl-CoA: lysophosphatidate acyltransferase (LOA1, ALE1, TGL4, SLC1, TGL5)
4. Transport: PA(15:0/15:0) [Mitochondrial Outer Membrane] => PA(15:0/15:0) [Inner Membrane]; transporter: Ups1/Mdm35p heterodimer (UPS1, MDM35)
5. Transport: PA(15:0/15:0) [Endoplasmic Reticulum] => PA(15:0/15:0) [Mitochondrial Outer Membrane]; transporter: ERMES COMPLEX (MMM1, MDM12, MDM10, MDM34)
6. Cytidine triphosphate + Hydrogen Ion + PA(15:0/15:0) => CDP-DG(15:0/15:0) + Pyrophosphate; catalyst: Phosphatidate cytidylyltransferase (CDS1, TAM41); EC 2.7.7.41
7. CDP-DG(15:0/15:0) + Glycerol 3-phosphate => Cytidine monophosphate + PGP(15:0/15:0) + Hydrogen Ion; catalyst: CDP-diacylglycerol--glycerol-3-phosphate 3-phosphatidyltransferase (PGS1); EC 2.7.8.5
8. Water + PGP(15:0/15:0) => PG(15:0/15:0) + Phosphate; catalyst: Phosphatidylglycerophosphatase GEP4, mitochondrial (GEP4); EC 3.1.3.27
9. PG(15:0/15:0) + CDP-DG(15:0/25:1(11Z)) => Cytidine monophosphate + CL(15:0/15:0/15:0/25:1(11Z)) + Hydrogen Ion; catalyst: Cardiolipin synthase (CMP-forming) (CRD1); EC 2.7.8.41
10. CL(15:0/15:0/15:0/25:1(11Z)) => CL(15:0/15:0/15:0/25:1(11Z)) (the change is not specified)
11. CL(15:0/15:0/15:0/25:1(11Z)) => 1-MLCL(0:0/15:0/15:0/15:0); catalyst: lipase Cldp1 (CENPK1137D_3078)
12. 1-MLCL(0:0/15:0/15:0/15:0) => 2-MLCL(15:0/15:0/15:0/0:0)
13. 2-MLCL(15:0/15:0/15:0/0:0) => 2-MLCL(15:0/15:0/15:0/0:0) (the change is not specified)
14. 2-MLCL(15:0/15:0/15:0/0:0) => CL(15:0/15:0/15:0/25:1(11Z)); catalyst: transacylase Taz1p (CENPK1137D_1833)

## Proteins
Glycerol-3-phosphate O-acyltransferase 2 (GPT2, P36148); Glycerol-3-phosphate O-acyltransferase 1 (SCT1, P32784); acyl-CoA:lyso-phospholipid acyltransferase (ALE1, Q08548); Probable 1-acyl-sn-glycerol-3-phosphate acyltransferase (SLC1, P33333); Lipase 4 (TGL4, P36165); Lysophosphatidic acid:oleoyl-CoA acyltransferase 1 (LOA1, Q06508); Lipase 5 (TGL5, Q12043); CDP-diacylglycerol--glycerol-3-phosphate 3-phosphatidyltransferase (PGS1, P25578); Phosphatidate cytidylyltransferase, mitochondrial (TAM41, P53230); Phosphatidylglycerophosphatase GEP4, mitochondrial (GEP4, P38812); Protein UPS1, mitochondrial (UPS1, Q05776); Mitochondrial distribution and morphology protein 34 (MDM34, P53083); Phosphatidate cytidylyltransferase (CDS1, P38221); Mitochondrial distribution and morphology protein 35 (MDM35, O60200); Maintenance of mitochondrial morphology protein 1 (MMM1, P41800); Mitochondrial distribution and morphology protein 10 (MDM10, P18409); Mitochondrial distribution and morphology protein 12 (MDM12, Q92328); Cardiolipin synthase (CMP-forming) (CRD1, Q07560); lipase Cldp1 (CENPK1137D_3078, N1P9W4); transacylase Taz1p (CENPK1137D_1833, N1NWI7)

## Metabolites
(2E)-Hexadecenoyl-CoA; 1-MLCL(0:0/15:0/15:0/15:0); 1-palmitoylglycerol 3-phosphate; 2-MLCL(15:0/15:0/15:0/0:0); CDP-DG(15:0/15:0); CDP-DG(15:0/25:1(11Z)); CL(15:0/15:0/15:0/25:1(11Z)); Coenzyme A; Cytidine monophosphate; Cytidine triphosphate; Glycerol 3-phosphate; Glycerone phosphate; Hydrogen Ion; NADP; NADPH; PA(15:0/15:0); PG(15:0/15:0); PGP(15:0/15:0); Palmityl-CoA; Phosphate; Pyrophosphate; Water